One subsystem of KBase model GCF_001027025.1, a genome-scale metabolic model of Kosmotoga pacifica: 4 reactions and 2 genes.
The model file names no subsystems; reactions are grouped by the subsystem or pathway that their identifiers have in BiGG, VMH, KEGG or MetaCyc, so a group may be only a fragment of its pathway.

1. 1-Deoxy-D-xylulose-5-phosphate pyruvate-lyase (carboxylating), EC 2.2.1.7
   Pyruvate + H+ + Glyceraldehyde3-phosphate -> CO2 + 1-deoxy-D-xylulose5-phosphate  (cytosol)
   Genes: IX53_RS01515
   KEGG R05636

2. ATP:4-methyl-5-(2-hydroxyethyl)-thiazole 2-phosphotransferase, EC 2.7.1.50
   ADP + H+ + 4-Methyl-5--2-phosphoethyl-thiazole -> ATP + 4-Methyl-5--2-hydroxyethyl-thiazole  (cytosol)
   KEGG R04448

3. Thiamin hydrolase, EC 3.5.99.2
   H+ + Toxopyrimidine + 4-Methyl-5--2-hydroxyethyl-thiazole -> H2O + Thiamin  (cytosol)
   KEGG R02133

4. ATP:thiamine diphosphotransferase, EC 2.7.6.2
   ATP + Thiamin <-> AMP + TPP + H+  (cytosol)
   Genes: IX53_RS04485
   KEGG R00619

Genes: IX53_RS04485, IX53_RS01515

Subsystem: Thiamine metabolism